One subsystem of lane122s000525_bin.1.p (franciscozorrilla/soil_auxo), a genome-scale metabolic model of an organism or community that the file does not name: 3 reactions.
The model file names no subsystems; reactions are grouped by the subsystem or pathway that their identifiers have in BiGG, VMH, KEGG or MetaCyc, so a group may be only a fragment of its pathway.

1. Cellulose synthase  UDP forming
   H2O [cytosol] + 4 UDPglucose [cytosol] -> Cellulose (n=4 repeating units) [periplasm] + 4 H+ [cytosol] + 4 UDP [cytosol]

2. Endo 1 4 D glucanase cellolose
   Cellulose (n=4 repeating units) + H2O -> 2 Cellobiose  (periplasm)

3. Beta glucosidase  periplasmic
   Cellobiose + H2O -> 2 D-Glucose  (periplasm)

Subsystem: Cell Envelope Biosynthesis, Cellulose Metabolism